One subsystem of azospira_genomic (mishakula-group/community_sampling), a genome-scale metabolic model of an organism or community that the file does not name: 3 reactions and 3 genes.
The model file names no subsystems; reactions are grouped by the subsystem or pathway that their identifiers have in BiGG, VMH, KEGG or MetaCyc, so a group may be only a fragment of its pathway.

- 4 H+0 [oryzae_c] + UroporphyrinogenIII0 [oryzae_c] + 0.01 oryzae_UPPDC1_oryzae_c upper bound [fraction_reaction] -> 4 CO20 [oryzae_c] + CoproporphyrinogenIII0 [oryzae_c]. Uroporphyrinogen-III carboxy-lyase (EC 4.1.1.37), encoded by oryzae_NC_016616_1_816271_815198.
- 0.01 agri_rxn47796_agri_c0_agri_c upper bound [fraction_reaction] + 3 O20 [agri_c] + CoproporphyrinogenIII0 [agri_c] -> 3 H2O20 [agri_c] + Coproporphyrin III0 [agri_c]. coproporphyrinogen III oxidase (coproporphyrin-forming) (EC 1.3.3.15), encoded by agri_NZ_CP026363_1_4043588_4042203.
- Coproporphyrin III0 [agri_c] + 0.01 agri_rxn46036_agri_c0_agri_c upper bound [fraction_reaction] + Fe2+0 [agri_c] -> 2 H+0 [agri_c] + Feoproporphyrin III0 [agri_c]. coproporphyrin ferrochelatase (EC 4.99.1.9), encoded by agri_NZ_CP026363_1_4044533_4043607.

Subsystem: heme b biosynthesis IV (Gram-positive bacteria)